One subsystem of AGORA2 Staphylococcus epidermidis RP62A, a genome-scale metabolic model of Staphylococcus epidermidis RP62A, version 2.01: 5 reactions and 7 genes.

reaction | equation | compartment | EC | gene rule | PMID
4-Hydroxy-L-threonine synthase | H2O + O-Phospho-4-hydroxy-L-threonine -> 4-Hydroxy-L-threonine + phosphate | cytosol | 4.2.3.1 | thrC or SERP_RS04520 | -
Pyridoxine biosynthesis glutamine amidotransferase | Glyceraldehyde 3-phosphate + L-glutamine + D-ribulose 5-phosphate(2-) -> L-glutamate + 3 H2O + H+ + phosphate + Pyridoxal 5-phosphate | cytosol | 2.4.2.- | SERP_RS00990 or SERP_RS00985 | -
Pyridoxamine Kinase | ATP + Pyridoxamine -> ADP + H+ + Pyridoxamine 5-phosphate | cytosol | 2.7.1.35 | thrB or SERP_RS04525 | -
Pyridoxal Kinase | ATP + Pyridoxal -> ADP + H+ + Pyridoxal 5-phosphate | cytosol | 2.7.1.35 | 176279.9.217_12.peg | -
Pyridoxine Kinase | ATP + Pyridoxine -> ADP + H+ + Pyridoxine 5-phosphate | cytosol | 2.7.1.35 | SERP_RS04525 or thrB | -

Subsystem: Vitamin B6 metabolism